A KEGG organism pathway
Organism: Mycobacterium avium subsp. paratuberculosis E1 (Prokaryotes > Bacteria > Actinomycetota > Mycobacterium)
Derived from the reference map by orthology, which does not show that the pathway is active here.

[Genes]
* RC58_02335: ATP-dependent DNA helicase [K03657; EC 5.6.2.4]
* RC58_02355: ATP-dependent DNA helicase [K03657; EC 5.6.2.4]
* RC58_14730: ATP-dependent DNA helicase PcrA [K03657; EC 5.6.2.4]
* RC58_05615: exodeoxyribonuclease VII large subunit [K03601; EC 3.1.11.6]
* RC58_05610: exodeoxyribonuclease VII small subunit [K03602; EC 3.1.11.6]
* RC58_07595: hypothetical protein [K03111]
* RC58_18895: single-stranded DNA-binding protein [K03111]
* RC58_12885: DNA polymerase III subunit alpha [K02337; EC 2.7.7.7]
* RC58_00010: DNA polymerase III subunit beta [K02338; EC 2.7.7.7]
* RC58_17630: DNA polymerase III subunits gamma and tau [K02343; EC 2.7.7.7]
* RC58_07970: hypothetical protein [K02340; EC 2.7.7.7]
* RC58_17675: DNA polymerase III subunit epsilon [K02342; EC 2.7.7.7]
* RC58_03645: NAD-dependent DNA ligase LigA [K01972; EC 6.5.1.2]

This pathway is Mismatch repair - Mycobacterium avium subsp. paratuberculosis E1.
KEGG pathway mavi03430
Class: Genetic Information Processing > Replication and repair
